A KEGG organism pathway
Organism: Alistipes senegalensis (Prokaryotes > Bacteria > Bacteroidota > Alistipes)
The steps and any description are KEGG's general ones. This genome's genes are matched to them by orthology.
Only part of this genome's gene assignments is listed here.

## Reactions
2-Carboxy-2,5-dihydro-5-oxofuran-2-acetate => 2-Oxo-2,3-dihydrofuran-5-acetate. 2-Carboxy-2,5-dihydro-5-oxofuran-2-acetate <=> 2-Oxo-2,3-dihydrofuran-5-acetate + CO2 (R03470, EC 4.1.1.44). Catalysed by 4-carboxymuconolactone decarboxylase: NQ519_15740, NQ519_15865.

Name of this pathway: Degradation of aromatic compounds - Alistipes senegalensis
KEGG pathway asen01220
Class: Pathway map
